523796.83 (emmamglass/PATHGENN): Alanine, aspartate and glutamate metabolism
Organism: Staphylococcus aureus subsp. aureus ST398
18 reactions and 23 genes.
The model file names no subsystems; reactions are grouped by the subsystem or pathway that their identifiers have in BiGG, VMH, KEGG or MetaCyc, so a group may be only a fragment of its pathway.
Identifiers like sud:ST398NM01_2071 are KEGG genes, often of other species, which seem to stand in for this genome's matching genes.

1. 2-Oxosuccinamate amidohydrolase (rxn24177_c), EC 3.5.1.-, 3.5.1.3
   2-Oxosuccinamate + H2O ⇌ Oxaloacetate + NH3  (cytosol)
   Genes: sud:ST398NM01_2071

2. 2-oxoglutarate-glutamate aminotransferase (rxn30355_c), EC 2.6.1.1
   2-Oxoglutarate + L-Aspartate ⇌ L-Glutamate + Oxaloacetate  (cytosol)
   Genes: tphg:FUT81_09625

3. GOGAT (rxn27889_c), EC 1.4.1.13
   NADP + 2 L-Glutamate ⇌ NADPH + 2-Oxoglutarate + L-Glutamine + H+  (cytosol)
   Genes: sau:SA0431 or sud:ST398NM01_0537

4. 2-Oxoglutaramate amidohydrolase (rxn31885_c), EC 3.5.1.-, 3.5.1.111, 3.5.1.3
   2-Oxoglutaramate + H2O ⇌ NH3 + 2-Oxoglutarate  (cytosol)
   Genes: sud:ST398NM01_2071

5. Glutamate Dehydrogenase 2 (rxn27887_c), EC 1.4.1.3, 1.4.1.4
   H2O + NADP + L-Glutamate ⇌ NADPH + NH3 + 2-Oxoglutarate + H+  (cytosol)
   Genes: sau:SA0431 or sud:ST398NM01_0537

6. Gaba Transaminase (rxn27867_c), EC 2.6.1.19
   2-Oxoglutarate + GABA ⇌ 4-Oxobutanoate + L-Glutamate  (cytosol)
   Genes: sud:ST398NM01_2652

7. Glutamate-Ammonia Ligase (rxn19836_c), EC 6.3.1.2
   ATP + NH3 + L-Glutamate → ADP + Phosphate + L-Glutamine + H+  (cytosol)
   Genes: sam:MW1192

8. GLUN (rxn30680_c), EC 3.5.1.2, 3.5.1.38, 6.3.5.4
   H2O + L-Glutamine → NH3 + L-Glutamate  (cytosol)
   Genes: aarg:Aargi30884_09510 or haxi:HAALTHF_04080n or sud:ST398NM01_1200 or sug:SAPIG1199

9. (S)-1-Pyrroline-5-Carboxylate:Nadp+ Oxidoreductase (rxn33563_c), EC 1.5.1.12
   2 H2O + NADP + 1-Pyrroline-5-carboxylate ⇌ NADPH + L-Glutamate + H+  (cytosol)
   Genes: let:O77CONTIG1_03057 or sud:ST398NM01_2605

10. 1-Pyrroline-5-Carboxylate Dehydrogenase (rxn32901_c), EC 1.5.1.12
   2 H2O + NAD + 1-Pyrroline-5-carboxylate ⇌ NADH + L-Glutamate + H+  (cytosol)
   Genes: let:O77CONTIG1_03057 or sud:ST398NM01_2605

11. Glucosamine--Fructose-6-Phosphate Aminotransferase (Isomerizing) (rxn32371_c), EC 2.6.1.16
   L-Glutamine + D-fructose-6-phosphate ⇌ L-Glutamate + D-Glucosamine phosphate  (cytosol)
   Genes: sud:ST398NM01_2209

12. L-Glutamate:NAD+ oxidoreductase (deaminating) (rxn19827_c), EC 1.4.1.2, 1.4.1.3, 1.4.1.4
   H2O + NAD + L-Glutamate ⇌ NADH + NH3 + 2-Oxoglutarate + H+  (cytosol)
   Genes: sau:SA0819

13. L-Alanine:NAD+ oxidoreductase (deaminating) (rxn00278_c), EC 1.4.1.1
   H2O + NAD + L-Alanine ⇌ NADH + NH3 + Pyruvate + H+  (cytosol)
   Genes: sug:SAPIG1438 or sug:SAPIG1762 or ave:Arcve_0937

14. Alanine--Glyoxylate Aminotransferase (rxn32557_c), EC 2.6.1.44
   L-Alanine + Glyoxalate ⇌ Pyruvate + Glycine  (cytosol)
   Genes: zdf:AN401_02935

15. ASNN (rxn30618_c), EC 3.5.1.1, 3.5.1.38
   L-Asparagine + H2O → NH3 + L-Aspartate  (cytosol)
   Genes: sug:SAPIG1477 or lec:LGMK_02530

16. ARGSS (rxn27717_c), EC 6.3.4.5
   ATP + L-Aspartate + Citrulline → PPi + AMP + 2 H+ + L-Argininosuccinate  (cytosol)
   Genes: sug:SAPIG0944

17. 2-(Nomega-L-arginino)succinate arginine-lyase (fumarate-forming) (rxn27716_c), EC 4.3.2.1
   L-Argininosuccinate ⇌ L-Arginine + Fumarate  (cytosol)
   Genes: sud:ST398NM01_0943 or cbol:CGC65_22565

18. L-Aspartate:ammonia ligase (AMP-forming) (rxn00340_c), EC 6.3.1.1, 6.3.5.4
   ATP + NH3 + L-Aspartate → PPi + AMP + 2 H+ + L-Asparagine  (cytosol)